Organism: Escherichia coli
Category: Metabolic

Description
Phospholipids are membrane components in E. coli. The major phospholipids of E. coli are phosphatidylethanolamine, phosphatidylglycerol and cardiolipin. All phospholipids contain sn-glycerol-3-phosphate esterified with fatty acids at the sn-1 and sn-2 positions. The reaction starts from a glycerone phosphate (dihydroxyacetone phosphate) produced in glycolysis. The glycerone phosphate is transformed to a sn-glycerol 3-phosphate (glycerol 3 phosphate) by NADPH driven glycerol-3-phosphate dehydrogenase. Sn-glycerol 3-phosphate is transformed to a 1-acyl-sn-glycerol 3-phosphate(1-oleyl-2-lyso-phosphatidate , 1-palmitoylglycerol 3-phosphate , 1-stearoyl-sn-glycerol 3-phosphate). This can be achieve by a sn-glycerol-3-phosphate 1-0-acyltransferase that interacts either with a long-chain acyl-CoA or with an acyl-[acp]. The 1-acyl-sn-glycerol 3-phosphate is transformed into a 1,2-diacyl-sn-glycerol 3-phosphate through a 1-acylglycerol-3-phosphate O-acyltransferase. This compound is then converted into a CPD-diacylglycerol through a CTP (phosphatidate cytididyltransferase. CPD-diacylglycerol can be transformed either to a L-1-phosphatidylserine or a L-1-phosphatidylglycerol-phosphate through a phosphatidylserine synthase or a phosphatidylglycerophosphate synthase respectively. The L-1-phosphatidylserine transforms into L-1-phosphatidylethanolamine through a phosphatidylserine decarboxylase, o the other hand L-1-phosphatidylglycerol-phosphate gets transformed into a L-1-phosphatidyl-glycerol through a phosphatidylglycerophosphatase. These 2 products combines produce a cardiolipin and a ethanolamine. The L-1 phosphatidyl-glycerol can also interact with cardiolipin synthase resulting in a glycerol and a cardiolipin.

References
PMID 26443744

Pathway: Phospholipid Biosynthesis CL(14:1(9Z)/18:0/20:1(11Z)/20:1(13Z)) (PW760558)